Drug metabolism - cytochrome P450 in an organism that the file does not name
Subsystem of Halo_GEM_v2 (Halo-GEM), a genome-scale metabolic model of an organism that the file does not name. It holds 8 reactions and 5 genes.

- Aldophosphamide + NADH + H+ → Alcophosphamide + NAD+ in the cytosol. alcophosphamide:NAD+ oxidoreductase (EC 1.1.1.1), encoded by TD01GL002741 or TD01GL002994 or TD01GL002898 or TD01GL002798.
- Aldophosphamide + H2O + NAD+ → Carboxyphosphamide + NADH + H+ in the cytosol. carboxyphosphamide:NAD+ oxidoreductase (EC 1.2.1.5), encoded by TD01GL002933.
- Aldophosphamide + H2O + NADP+ → Carboxyphosphamide + NADPH + H+ in the cytosol. carboxyphosphamide:NADP+ oxidoreductase (EC 1.2.1.5), encoded by TD01GL002933.
- 2-Phenyl-1,3-propanediol monocarbamate + NAD+ → 3-Carbamoyl-2-phenylpropionaldehyde + NADH + H+ in the cytosol. 2-phenyl-1,3-propanediol monocarbamate:NAD+ oxidoreductase (EC 1.1.1.1), encoded by TD01GL002741 or TD01GL002994 or TD01GL002898 or TD01GL002798.
- 3-Carbamoyl-2-phenylpropionaldehyde + H2O + NAD+ → 3-Carbamoyl-2-phenylpropionic acid + NADH + H+ in the cytosol. 3-carbamoyl-2-phenylpropionaldehyde:NAD+ oxidoreductase (EC 1.2.1.5), encoded by TD01GL002933.
- 4-Hydroxy-5-phenyltetrahydro-1,3-oxazin-2-one + NAD+ → 5-Phenyl-1,3-oxazinane-2,4-dione + NADH + H+ in the cytosol. 4-hydroxy-5-phenyltetrahydro-1,3-oxazin-2-one:NAD+ oxidoreductase (EC 1.1.1.1), encoded by TD01GL002741 or TD01GL002994 or TD01GL002898 or TD01GL002798.
- Aldophosphamide → acrolein + Phosphoramide mustard in the cytosol. rxn11807, no gene assigned.
- Aldoifosfamide → acrolein + Isophosphoramide mustard in the cytosol. rxn11817, no gene assigned.